One subsystem of Model Exported from COBRA Toolbox (CarolinSchulte/bacteroid-metabolism), a genome-scale metabolic model of an organism or community that the file does not name: 17 reactions and 17 genes.

- H2O + phosphoserine => Phosphate + L-Serine in the cytosol_0. L-O-Phosphoserine phosphohydrolase (EC 3.1.3.3), encoded by RL_RS16745. SerB essential for growth on minimal media according to Wheatley e al. 2017
- H2O + Glycine + 5-10-Methylenetetrahydrofolate <=> L-Serine + Tetrahydrofolate in the cytosol_0. serine hydroxymethyltransferase- SHMT (EC 2.1.2.1), encoded by RL_RS08395. GlyA detected in bacteroid proteome; insertions cause growth defects on minimal media according to Wheatley et al. 2017
- Acetyl-CoA + L-Serine => CoA + O-Acetyl-L-serine in the cytosol_0. serine O-acetyltransferase (EC 2.3.1.30), encoded by RL_RS11450.
- Tetrahydrofolate + S-Aminomethyldihydrolipoylprotein => NH3 + 5-10-Methylenetetrahydrofolate + Dihydrolipolprotein in the cytosol_0. S-aminomethyldihydrolipoylprotein:(6S)-tetrahydrofolate (EC 2.1.2.10), encoded by RL_RS13255. GcvT detected in bacteroid proteome
- NAD + Dihydrolipolprotein <=> NADH + H+ + Lipoylprotein in the cytosol_0. dihydrolipoylprotein:NAD+ oxidoreductase (EC 1.8.1.4), encoded by RL_RS11630 and RL_RS22840. LpdA1 and LpdA2 detected in bacteroid proteome; insertions in both genes cause growth defects on minimal media according to Wheatley et al. 2017
- Glycine + H+ + Lipoylprotein => CO2 + S-Aminomethyldihydrolipoylprotein in the cytosol_0. glycine:lipoylprotein oxidoreductase (decarboxylating and (EC 1.4.4.2), encoded by RL_RS13265. GcvP detected in bacteroid proteome
- NAD + 3-Phosphoglycerate <=> NADH + H+ + 3-Phosphonooxypyruvate in the cytosol_0. 3-phospho-glycerate dehydrogenase (EC 1.1.1.95), encoded by RL_RS20430. Protein detected in bacteroid proteome; gene essential for growth on minimal media according to Wheatley et al. 2017
- 2-Oxoglutarate + phosphoserine <=> L-Glutamate + 3-Phosphonooxypyruvate in the cytosol_0. phosphoserine aminotransferase (EC 2.6.1.52), encoded by RL_RS20435. SerC detected in bacteroid proteome; gene essential for growth on minimal media according to Wheatley et al. 2017
- NAD + L-Homoserine <=> NADH + H+ + L-Aspartate4-semialdehyde in the cytosol_0. homoserine dehydrogenase (EC 1.1.1.3), encoded by RL_RS10880. Hom1 identified in bacteroid proteome; gene essential for growth on minimal media according to Wheatley et al. 2017
- ATP + L-Homoserine => ADP + H+ + O-Phospho-L-homoserine in the cytosol_0. homoserine kinase (EC 2.7.1.39), encoded by RL_RS05355. ThrB identified in bacteroid proteome; gene essential for growth on minimal media according to Wheatley et al. 2017
- H2O + O-Phospho-L-homoserine => Phosphate + L-Threonine in the cytosol_0. threonine synthase (EC 4.2.3.1), encoded by RL_RS05510. gene essential for growth on minimal media according to Wheatley et al. 2017
- L-Threonine <=> Glycine + Acetaldehyde in the cytosol_0. L-Threonine acetaldehyde-lyase (EC 4.1.2.5), encoded by RL_RS21085. LtaE detected in bacteroid proteome
- Acetyl-CoA + Glycine <=> CoA + L-2-Amino-acetoacetate in the cytosol_0. Succinyl-CoA:glycine C-succinyl-transferase(decarboxylating) (EC 2.3.1.29), encoded by RL_RS17545. Kbl detected in bacteroid proteome
- NAD + L-Threonine <=> NADH + H+ + L-2-Amino-acetoacetate in the cytosol_0. L-Threonine:NAD+ oxidoreductase (EC 1.1.1.103), encoded by RL_RS17540. Tdh detected in bacteroid proteome
- H+ + L-2-Amino-acetoacetate => CO2 + Aminoacetone in the cytosol_0. L-2-amino-3-oxobutanoate decarboxylation (spontaneous) (EC 1.1.1.381), spontaneous (no gene).
- H2O + O2 + Aminoacetone => NH3 + H2O2 + 2-Oxopropanal in the cytosol_0. Aminoacetone:oxygen oxidoreductase(deaminating)(flavin-containing) (EC 1.4.3.21), encoded by RL_RS15680.
- L-Threonine => NH3 + 2-Oxobutyrate in the cytosol_0. threonine dehydratase (EC 4.3.1.19), encoded by RL_RS20910. TdcB1 detected in bacteroid proteome

Genes: RL_RS17545, RL_RS16745, RL_RS21085, RL_RS08395, RL_RS20910, RL_RS17540, RL_RS20430, RL_RS15680, RL_RS20435, RL_RS13265, RL_RS11630, RL_RS22840, RL_RS13255, RL_RS11450, RL_RS10880, RL_RS05355, RL_RS05510

Subsystem: Glycine, serine, threonine metabolism